Wood Ljungadhl Pathway in an organism or community that the file does not name
Subsystem of JX_bin_27_pep (JianfengLiu1/Biohydrogen_GEMs_iMeta), a genome-scale metabolic model of an organism or community that the file does not name. It holds 4 reactions.
The model file names no subsystems; reactions are grouped by the subsystem or pathway that their identifiers have in BiGG, VMH, KEGG or MetaCyc, so a group may be only a fragment of its pathway.

reaction | equation | compartment | EC | gene rule | PMID
Methyltetrahydrofolate:corrinoid/iron-sulfur protein methyltransferase (MeTr) | Corrinoid Iron sulfur protein + 5-Methyltetrahydrofolate ⇌ Methylcorrinoid iron sulfur protein + 5,6,7,8-Tetrahydrofolate | cytosol | - | - | -
CODH/Acetyl-CoA synthase (Wood-Ljundahl) | CO2 + CoA + Ferredoxin (reduced form 4:2) + H+ + Methylcorrinoid iron sulfur protein → Acetyl-CoA + Corrinoid Iron sulfur protein + Ferredoxin (oxidized form 4:2) + H2O | cytosol | - | - | -
Formate Dehydrogenase(Ferredoxin dependent) | CO2 + Ferredoxin (reduced form 4:2) + H+ ⇌ Ferredoxin (oxidized form 4:2) + Formate | cytosol | - | - | -
5,10-methylenetetrahydrofolate reductase (Ferredoxin) Electron bifurcating | Ferredoxin (oxidized form 4:2) + H+ + 5,10-Methylenetetrahydrofolate + 2 NADH ⇌ 5-Methyltetrahydrofolate + Ferredoxin (reduced form 4:2) + 2 NAD+ | cytosol | - | - | -